One subsystem of AGORA2 Pseudomonas aeruginosa 213BR, a genome-scale metabolic model of Pseudomonas aeruginosa 213BR, version 2.01: 20 reactions and 57 genes.
Reactions are grouped by the subsystem they have in other AGORA2 strains.

reaction | equation | compartment | EC | gene rule | PMID
5-Hydroxy-L-Tryptophan Decarboxy-Lyase | 5-hydroxy-L-tryptophan + H+ => CO2 + Serotonin | cytoplasm | 4.1.1.28 | WP_016263164.1 or IAK_RS0121035 | -
5-Hydroxyindoleacetaldehyde:Oxygen Oxidoreductase | (5-hydroxyindol-3-yl)acetaldehyde + H2O + O2 => 5-Hydroxyindoleacetate + Hydrogen peroxide + H+ | cytoplasm | 1.2.3.1 | WP_019486275.1 or WP_019726909.1 | -
5-Hydroxykynurenamine Decarboxy-Lyase | 5-hydroxykynurenine + H+ => 5-Hydroxykynurenamine + CO2 | cytoplasm | 4.1.1.28 | IAK_RS0121035 or WP_016263164.1 | -
Acetyl Coenzyme A C-Acetyltransferase | 2 Acetyl-CoA <=> Acetoacetyl-CoA + CoA | cytoplasm | 2.3.1.9 | IAK_RS0119970 or IAK_RS0110680 or IAK_RS0117270 or IAK_RS0122255 or IAK_RS0113965 or IAK_RS0109250 or WP_003113978.1 or IAK_RS0127325 or IAK_RS0117645 or IAK_RS0120545 or IAK_RS0119970 or IAK_RS0122255 or WP_003119369.1 or WP_003121716.1 or WP_019727303.1 or WP_019726929.1 or WP_003084064.1 or IAK_RS0105510 or WP_003132617.1 or IAK_RS0117270 or IAK_RS0113965 or IAK_RS0109250 or WP_003087747.1 or IAK_RS0117645 or IAK_RS0127325 | -
anthranilate synthase | chorismate + L-glutamine => anthranilate + L-glutamate + H+ + Pyruvate | cytoplasm | 4.1.3.27 | 1051004.3.1077_1.peg or 1051004.3.648_1.peg or 1051004.3.684_2.peg | -
anthranilate phosphoribosyltransferase | anthranilate + 5-Phospho-alpha-D-ribose 1-diphosphate => Diphosphate + N-(5-Phospho-D-ribosyl)anthranilate | cytoplasm | 2.4.2.18 | 1051004.3.685_5.peg | -
phosphoribosylanthranilate isomerase | N-(5-Phospho-D-ribosyl)anthranilate <=> 1-(2-Carboxyphenylamino)-1-deoxy-D-ribulose 5-phosphate | cytoplasm | 5.3.1.24 | 1051004.3.3620_6.peg | -
indole-3-glycerol-phosphate synthase | 1-(2-Carboxyphenylamino)-1-deoxy-D-ribulose 5-phosphate + H+ => C-(3-Indolyl)-glycerol 3-phosphate + CO2 + H2O | cytoplasm | 4.1.1.48 | 1051004.3.686_9.peg | -
tryptophan synthase (indoleglycerol phosphate) | C-(3-Indolyl)-glycerol 3-phosphate + L-serine => Glyceraldehyde 3-phosphate + H2O + L-tryptophan | cytoplasm | 4.2.1.20 | 1051004.3.41_10.peg or 1051004.3.42_11.peg | -
(1S,2R)-1-C-(indol-3-yl)glycerol 3-phosphate | C-(3-Indolyl)-glycerol 3-phosphate <=> Glyceraldehyde 3-phosphate + Indole | cytoplasm | 4.2.1.20 | (IAK_RS0100220 and IAK_RS0100215) or IAK_RS0129725 | -
tryptophan synthase (indole) | Indole + L-serine => H2O + L-tryptophan | cytoplasm | 4.2.1.122, 4.2.1.20 | (IAK_RS0100215 and IAK_RS0100220) or IAK_RS0129725 | -
L-Tryptophan Decarboxy-Lyase | H+ + L-tryptophan => CO2 + Tryptamine | cytoplasm | 4.1.1.28 | IAK_RS0121035 or WP_016263164.1 | -
L-Tryptophan:Oxygen 2, 3-Oxidoreductase (Decyclizing) | O2 + L-tryptophan => N-formyl-L-kynurenine | cytoplasm | 1.13.11.11, 1.13.11.52 | IAK_RS0114115 or WP_019726328.1 or WP_019726328.1 or IAK_RS0114115 | -
N-Formyl-L-Kynurenine Amidohydrolase | N-formyl-L-kynurenine + H2O => L-kynurenine + Formate + H+ | cytoplasm | 3.5.1.9 | IAK_RS0111090 or WP_003114853.1 | -
anthranilate synthase 2 | chorismate + Ammonium => anthranilate + H2O + H+ + Pyruvate | cytoplasm | 4.1.3.27 | ((IAK_RS0105425 or IAK_RS0103140) and (IAK_RS0105430 or IAK_RS0103335)) or WP_003103044.1 or IAK_RS0104135 | -
5-(2-Formylethyl)-4,6-dihydroxypicolinate: NADP+ Oxidoreductase | 5-(beta-Formylethyl)-4,6-dihydroxypicolinate + H2O + NADP+ <=> 5-(beta-Carboxyethyl)-4,6-dihydroxypicolinate + 2 H+ + NADPH | cytoplasm | - | IAK_RS0118175 or IAK_RS0119200 or WP_003111187.1 | -
5-(2-Formylethyl)-4,6-dihydroxypicolinate: NAD+ Oxidoreductase | 5-(beta-Formylethyl)-4,6-dihydroxypicolinate + H2O + NAD+ <=> 5-(beta-Carboxyethyl)-4,6-dihydroxypicolinate + 2 H+ + NADH | cytoplasm | - | WP_003111187.1 or IAK_RS0118175 or IAK_RS0119200 | -
3-Hydroxy-L-Kynurenine Hydrolase | H2O + 3-hydroxy-L-kynurenine => 3-hydroxyanthranilate + L-alanine | cytoplasm | 3.7.1.3 | IAK_RS0111085 or WP_019726147.1 | -
Catalase | 2 3-hydroxyanthranilate + 4 O2 => Cinnavalininate + 2 Hydrogen peroxide + 4 H+ + 2 superoxide | cytoplasm | 1.11.1.6 | IAK_RS0110360 or IAK_RS0126380 or IAK_RS0123820 or IAK_RS0111405 or WP_003103909.1 or WP_019726123.1 or WP_003094881.1 | -
Picolinic Acid Decarboxylase | cis,cis-2-amino-3-(3-oxoprop-1-enyl)but-2-enedioate + H+ => 2-aminomuconate 6-semialdehyde(1-) + CO2 | cytoplasm | 4.1.1.45 | IAK_RS0112325 or WP_003109982.1 | -

Subsystem: Tryptophan metabolism